AGORA2 Escherichia coli 179550: Cholesterol metabolism
Organism: Escherichia coli 179550
4 reactions and 3 genes.

reaction | equation | compartment | EC | gene rule | PMID
DMATT: Dimethylallyltranstransferase | Dimethylallyl diphosphate + Isopentenyl diphosphate => Geranyl diphosphate + Diphosphate | cytosol | 2.5.1.1 | EC179550_RS04450 and unknown genes and EC179550_RS19785 | -
GRTT: Geranyltranstransferase | Geranyl diphosphate + Isopentenyl diphosphate => Farnesyl diphosphate + Diphosphate | cytosol | 2.5.1.10 | (EC179550_RS19785 and unknown genes and EC179550_RS04450) or EC179550_RS04450 | -
FRTT: Farnesyltranstransferase | Farnesyl diphosphate + Isopentenyl diphosphate => 2-trans,6-trans,10-trans-geranylgeranyl diphosphate(3-) + Diphosphate | cytosol | 2.5.1.29 | EC179550_RS19785 | -
FT: Farnesyltranstransferase (Trans, Trans, Cis-Geranylgeranyl Diphosphate-Generating) | Farnesyl diphosphate + Isopentenyl diphosphate => Diphosphate + trans,trans,cis-Geranylgeranyl diphosphate | cytosol | 2.5.1.- | EC179550_RS03190 | -